# Galactose metabolism - Sphingomonas sp. LM7
KEGG pathway splm00052
Organism: Sphingomonas sp. LM7 (Prokaryotes > Bacteria > Alphaproteobacteria > Sphingomonas)
Derived from the reference map by orthology, which does not show that the pathway is active here.
Class: Metabolism > Carbohydrate metabolism

UDP-Galf biosynthesis, UDP-Glc => UDP-Galf (module M01004, complete in this genome)
1) UDP-glucose <=> UDP-alpha-D-galactose (R00291, EC 5.1.3.2). Catalysed by UDP-glucose 4-epimerase: BXU08_15995, BXU08_19430.
2) UDP-alpha-D-galactose <=> UDP-alpha-D-galactofuranose (R00505, EC 5.4.99.9). Catalysed by UDP-galactopyranose mutase: BXU08_13440.

Further reactions
- D-Galactose <=> alpha-D-Galactose (R10619, EC 5.1.3.3). Catalysed by aldose 1-epimerase: BXU08_15365, BXU08_18060.
- 2-Dehydro-3-deoxy-D-galactonate => 2-Dehydro-3-deoxy-6-phospho-D-galactonate. ATP + 2-Dehydro-3-deoxy-D-galactonate <=> ADP + 2-Dehydro-3-deoxy-6-phospho-D-galactonate (R03387, EC 2.7.1.58). Catalysed by 2-dehydro-3-deoxygalactonokinase: BXU08_01105, BXU08_18095.
- 2-Dehydro-3-deoxy-6-phospho-D-galactonate => D-Glyceraldehyde 3-phosphate. 2-Dehydro-3-deoxy-6-phospho-D-galactonate <=> Pyruvate + D-Glyceraldehyde 3-phosphate (R01064, EC 4.1.2.21). Catalysed by 2-dehydro-3-deoxyphosphogalactonate aldolase: BXU08_18100.
- D-Tagatose 6-phosphate <=> D-Tagatose 1,6-bisphosphate. D-Tagatose 6-phosphate + ATP <=> D-Tagatose 1,6-bisphosphate + ADP (R03236, EC 2.7.1.11). Catalysed by 6-phosphofructokinase 2: BXU08_08510.
- D-Tagatose 1,6-bisphosphate <=> Glycerone phosphate + D-Glyceraldehyde 3-phosphate (R01069, EC 4.1.2.40). Catalysed by D-tagatose-1,6-bisphosphate aldolase subunit GatZ/KbaZ: BXU08_16560.
- D-Tagatose 6-phosphate <=> D-Tagatose 1,6-bisphosphate. CTP + D-Tagatose 6-phosphate <=> CDP + D-Tagatose 1,6-bisphosphate (R03237, EC 2.7.1.11). Catalysed by 6-phosphofructokinase 2: BXU08_08510.
- D-Tagatose 6-phosphate <=> D-Tagatose 1,6-bisphosphate. UTP + D-Tagatose 6-phosphate <=> UDP + D-Tagatose 1,6-bisphosphate (R03238, EC 2.7.1.11). Catalysed by 6-phosphofructokinase 2: BXU08_08510.
- D-Tagatose 6-phosphate <=> D-Tagatose 1,6-bisphosphate. ITP + D-Tagatose 6-phosphate <=> IDP + D-Tagatose 1,6-bisphosphate (R03239, EC 2.7.1.11). Catalysed by 6-phosphofructokinase 2: BXU08_08510.
- Lactose => alpha-D-Glucose + D-Galactose. Lactose + H2O <=> alpha-D-Glucose + D-Galactose (R01678, EC 3.2.1.23). Catalysed by beta-galactosidase: BXU08_15420, BXU08_17910, BXU08_17930.
- alpha-D-Glucose <=> alpha-D-Glucose 6-phosphate. ATP + alpha-D-Glucose <=> ADP + alpha-D-Glucose 6-phosphate (R01786, EC 2.7.1.2). Catalysed by glucokinase: BXU08_06150, BXU08_08860.
- Galactan => D-Galactose. Galactan + H2O <=> D-Galactose + Galactan (R01105, EC 3.2.1.23). Catalysed by beta-galactosidase: BXU08_15420, BXU08_17910, BXU08_17930.
- alpha-D-Galactosyl-(1->3)-1D-myo-inositol <=> D-Galactose + myo-Inositol. alpha-D-Galactosyl-(1->3)-1D-myo-inositol + H2O <=> myo-Inositol + D-Galactose (R01194, EC 3.2.1.22). Catalysed by alpha-galactosidase: BXU08_00225, BXU08_08675, BXU08_16575, BXU08_16595.
- Raffinose => Sucrose. Raffinose + H2O <=> D-Galactose + Sucrose (R01103, EC 3.2.1.22). Catalysed by alpha-galactosidase: BXU08_00225, BXU08_08675, BXU08_16575, BXU08_16595.
- Sucrose => D-Glucose + D-Fructose. Sucrose + H2O <=> D-Fructose + D-Glucose (R00801, EC 3.2.1.20). Catalysed by alpha-glucosidase: BXU08_03190, BXU08_15840, BXU08_16220.
- Melibiose => D-Galactose + D-Glucose. Melibiose + H2O <=> D-Galactose + D-Glucose (R01101, EC 3.2.1.22). Catalysed by alpha-galactosidase: BXU08_00225, BXU08_08675, BXU08_16575, BXU08_16595.
- Stachyose => D-Galactose + Raffinose. Stachyose + H2O <=> Raffinose + D-Galactose (R03634, EC 3.2.1.22). Catalysed by alpha-galactosidase: BXU08_00225, BXU08_08675, BXU08_16575, BXU08_16595.
- D-Gal alpha 1->6D-Gal alpha 1->6D-Glucose => Melibiose + D-Galactose. D-Gal alpha 1->6D-Gal alpha 1->6D-Glucose + H2O <=> D-Galactose + Melibiose (R05549, EC 3.2.1.22). Catalysed by alpha-galactosidase: BXU08_00225, BXU08_08675, BXU08_16575, BXU08_16595.
- D-Glucose 1-phosphate <=> UDP-glucose. UTP + D-Glucose 1-phosphate <=> Diphosphate + UDP-glucose (R00289, EC 2.7.7.9). Catalysed by UTP--glucose-1-phosphate uridylyltransferase: BXU08_00445, BXU08_19525.
- 3-beta-D-Galactosyl-sn-glycerol <=> Glycerol + D-Galactose. 3-beta-D-Galactosyl-sn-glycerol + H2O <=> D-Galactose + Glycerol (R01104, EC 3.2.1.22). Catalysed by alpha-galactosidase: BXU08_00225, BXU08_08675, BXU08_16575, BXU08_16595.
- Epimelibiose <=> D-Mannose + D-Galactose. Epimelibiose + H2O <=> D-Mannose + D-Galactose (R01329, EC 3.2.1.22). Catalysed by alpha-galactosidase: BXU08_00225, BXU08_08675, BXU08_16575, BXU08_16595.
- Melibiitol <=> D-Sorbitol + D-Galactose. Melibiitol + H2O <=> D-Sorbitol + D-Galactose (R02926, EC 3.2.1.22). Catalysed by alpha-galactosidase: BXU08_00225, BXU08_08675, BXU08_16575, BXU08_16595.
- D-Galactosamine 6-phosphate => D-Tagatose 6-phosphate. D-Galactosamine 6-phosphate + H2O <=> D-Tagatose 6-phosphate + Ammonia (R08365, EC 3.5.99.-). Catalysed by D-galactosamine 6-phosphate deaminase/isomerase: BXU08_16565.

Modules complete in this genome
- UDP-Galf biosynthesis, UDP-Glc => UDP-Galf (M01004)
